A KEGG organism pathway
Organism: Xanthomonas sacchari (Prokaryotes > Bacteria > other Gammaproteobacteria > Xanthomonas) (part 2 of 8)
Genes are placed on KEGG's reference pathway by orthology. The organism may not use every step.

Reaction sequence 8 (genes listed for only part of it)
(1) L-Methionine <=> S-Adenosyl-L-methionine. Orthophosphate + Diphosphate + S-Adenosyl-L-methionine <=> ATP + L-Methionine + H2O (R00177, EC 2.5.1.6). Catalysed by S-adenosylmethionine synthetase: SB85_08880.
(2) S-Adenosyl-L-methionine <=> S-Adenosylmethioninamine. S-Adenosyl-L-methionine + H+ <=> S-Adenosylmethioninamine + CO2 (R00178, EC 4.1.1.50). Catalysed by S-adenosylmethionine decarboxylase: SB85_11150.
(3) S-Adenosylmethioninamine <=> 5'-Methylthioadenosine. S-Adenosylmethioninamine + Putrescine <=> 5'-Methylthioadenosine + Spermidine (R01920, EC 2.5.1.16). Catalysed by spermidine synthase: SB85_03340, SB85_14850.
(4) 5'-Methylthioadenosine <=> 5-Methylthio-D-ribose. Reaction R01401. No gene is listed for this step.
(5) 5-Methylthio-D-ribose <=> S-Methyl-5-thio-D-ribose 1-phosphate. Reaction R04143. No gene is listed for this step.
* Alternative to steps 4-5: 5'-Methylthioadenosine <=> S-Methyl-5-thio-D-ribose 1-phosphate. 5'-Methylthioadenosine + Orthophosphate <=> Adenine + S-Methyl-5-thio-D-ribose 1-phosphate (R01402, EC 2.4.2.28). Catalysed by purine-nucleoside/S-methyl-5'-thioadenosine phosphorylase / adenosine deaminase: SB85_00030.
(6) S-Methyl-5-thio-D-ribose 1-phosphate <=> S-Methyl-5-thio-D-ribulose 1-phosphate (R04420, EC 5.3.1.23). Catalysed by methylthioribose-1-phosphate isomerase: SB85_03210.
(7) S-Methyl-5-thio-D-ribulose 1-phosphate <=> 2,3-Diketo-5-methylthiopentyl-1-phosphate. S-Methyl-5-thio-D-ribulose 1-phosphate <=> 2,3-Diketo-5-methylthiopentyl-1-phosphate + H2O (R07392, EC 4.2.1.109). Catalysed by methylthioribulose-1-phosphate dehydratase: SB85_01295.
(8) 2,3-Diketo-5-methylthiopentyl-1-phosphate <=> 2-Hydroxy-3-keto-5-methylthiopentenyl-1-phosphate. Reaction R07393. No gene is listed for this step.
(9) 2-Hydroxy-3-keto-5-methylthiopentenyl-1-phosphate <=> 1,2-Dihydroxy-5-(methylthio)pent-1-en-3-one. 2-Hydroxy-3-keto-5-methylthiopentenyl-1-phosphate + H2O <=> 1,2-Dihydroxy-5-(methylthio)pent-1-en-3-one + Orthophosphate (R07394, EC 3.1.3.87). Catalysed by 2-hydroxy-3-keto-5-methylthiopentenyl-1-phosphate phosphatase: SB85_20205.
* Alternative to steps 8-9: 2,3-Diketo-5-methylthiopentyl-1-phosphate <=> 1,2-Dihydroxy-5-(methylthio)pent-1-en-3-one. 2,3-Diketo-5-methylthiopentyl-1-phosphate + H2O <=> 1,2-Dihydroxy-5-(methylthio)pent-1-en-3-one + Orthophosphate (R07395, EC 3.1.3.77). Catalysed by enolase-phosphatase E1: SB85_01285.
(10) 1,2-Dihydroxy-5-(methylthio)pent-1-en-3-one <=> 4-Methylthio-2-oxobutanoic acid. 1,2-Dihydroxy-5-(methylthio)pent-1-en-3-one + Oxygen <=> 4-Methylthio-2-oxobutanoic acid + Formate (R07364, EC 1.13.11.54). Catalysed by 1,2-dihydroxy-3-keto-5-methylthiopentene dioxygenase: SB85_01290.
(11) 4-Methylthio-2-oxobutanoic acid <=> L-Methionine. 4-Methylthio-2-oxobutanoic acid + L-Glutamate <=> L-Methionine + 2-Oxoglutarate (R07396, EC 2.6.1.57). Catalysed by aromatic-amino-acid transaminase: SB85_12735.

Reaction sequence 9
(1) alpha-D-Glucose <=> alpha-D-Glucose 6-phosphate. ATP + alpha-D-Glucose <=> ADP + alpha-D-Glucose 6-phosphate (R01786, EC 2.7.1.2). Catalysed by glucokinase: SB85_00725, SB85_18315.
(2) alpha-D-Glucose 6-phosphate <=> D-Fructose 6-phosphate. Reaction R13199 (SB85_01085), as in step 9 of reaction sequence 4.
(3) D-Fructose 6-phosphate <=> D-Fructose 1,6-bisphosphate. ATP + D-Fructose 6-phosphate <=> ADP + D-Fructose 1,6-bisphosphate (R00756, EC 2.7.1.11). Catalysed by ATP-dependent phosphofructokinase / diphosphate-dependent phosphofructokinase: SB85_17420.
(4) D-Fructose 1,6-bisphosphate <=> Glycerone phosphate + D-Glyceraldehyde 3-phosphate (R01068, EC 4.1.2.13). Catalysed by fructose-bisphosphate aldolase, class I: SB85_17955.
(5) Glycerone phosphate <=> D-Glyceraldehyde 3-phosphate. D-Glyceraldehyde 3-phosphate <=> Glycerone phosphate (R01015, EC 5.3.1.1). Catalysed by triosephosphate isomerase (TIM): SB85_05700.
(6) D-Glyceraldehyde 3-phosphate <=> 3-Phospho-D-glyceroyl phosphate. D-Glyceraldehyde 3-phosphate + Orthophosphate + NAD+ <=> 3-Phospho-D-glyceroyl phosphate + NADH + H+ (R01061, EC 1.2.1.12). Catalysed by glyceraldehyde 3-phosphate dehydrogenase (phosphorylating): SB85_17905.
(7) 3-Phospho-D-glyceroyl phosphate <=> 3-Phospho-D-glycerate. ATP + 3-Phospho-D-glycerate <=> ADP + 3-Phospho-D-glyceroyl phosphate (R01512, EC 2.7.2.3). Catalysed by phosphoglycerate kinase: SB85_17935.
(8) 3-Phospho-D-glycerate <=> 2-Phospho-D-glycerate. 2-Phospho-D-glycerate <=> 3-Phospho-D-glycerate (R01518, EC 5.4.2.11). Catalysed by 2,3-bisphosphoglycerate-dependent phosphoglycerate mutase: gpmA (SB85_19060).
(9) 2-Phospho-D-glycerate <=> Phosphoenolpyruvate. 2-Phospho-D-glycerate <=> Phosphoenolpyruvate + H2O (R00658, EC 4.2.1.11). Catalysed by enolase 1/2/3: eno (SB85_19975).
(10) Phosphoenolpyruvate <=> Pyruvate. ATP + Pyruvate <=> ADP + Phosphoenolpyruvate (R00200, EC 2.7.1.40). Catalysed by pyruvate kinase: SB85_17945.

Reaction sequence 10
(1) GTP <=> 2,5-Diamino-6-(5-phospho-D-ribosylamino)pyrimidin-4(3H)-one. GTP + 4 H2O <=> Formate + 2,5-Diamino-6-(5-phospho-D-ribosylamino)pyrimidin-4(3H)-one + 2 Orthophosphate (R00425, EC 3.5.4.25). Catalysed by GTP cyclohydrolase II: SB85_16055; 3,4-dihydroxy 2-butanone 4-phosphate synthase / GTP cyclohydrolase II: SB85_09185.
(2) 2,5-Diamino-6-(5-phospho-D-ribosylamino)pyrimidin-4(3H)-one <=> 5-Amino-6-(5'-phosphoribosylamino)uracil. 2,5-Diamino-6-(5-phospho-D-ribosylamino)pyrimidin-4(3H)-one + H2O <=> 5-Amino-6-(5'-phosphoribosylamino)uracil + Ammonia (R03459, EC 3.5.4.26). Catalysed by diaminohydroxyphosphoribosylaminopyrimidine deaminase / 5-amino-6-(5-phosphoribosylamino)uracil reductase: SB85_09195.
(3) 5-Amino-6-(5'-phosphoribosylamino)uracil <=> 5-Amino-6-(5'-phospho-D-ribitylamino)uracil. 5-Amino-6-(5'-phospho-D-ribitylamino)uracil + NADP+ <=> 5-Amino-6-(5'-phosphoribosylamino)uracil + NADPH + H+ (R03458, EC 1.1.1.193). Catalysed by diaminohydroxyphosphoribosylaminopyrimidine deaminase / 5-amino-6-(5-phosphoribosylamino)uracil reductase: SB85_09195.
(4) 5-Amino-6-(5'-phospho-D-ribitylamino)uracil <=> 5-Amino-6-(1-D-ribitylamino)uracil. 5-Amino-6-(5'-phospho-D-ribitylamino)uracil + H2O <=> 5-Amino-6-(1-D-ribitylamino)uracil + Orthophosphate (R07280, EC 3.1.3.104). Catalysed by FMN hydrolase / 5-amino-6-(5-phospho-D-ribitylamino)uracil phosphatase: SB85_15390.
(5) New starting compound: D-Ribulose 5-phosphate <=> L-3,4-Dihydroxybutan-2-one 4-phosphate. D-Ribulose 5-phosphate <=> L-3,4-Dihydroxybutan-2-one 4-phosphate + Formate (R07281, EC 4.1.99.12). Catalysed by 3,4-dihydroxy 2-butanone 4-phosphate synthase / GTP cyclohydrolase II: SB85_09185.
(6) 5-Amino-6-(1-D-ribitylamino)uracil + L-3,4-Dihydroxybutan-2-one 4-phosphate <=> 6,7-Dimethyl-8-(D-ribityl)lumazine. 5-Amino-6-(1-D-ribitylamino)uracil + L-3,4-Dihydroxybutan-2-one 4-phosphate <=> 6,7-Dimethyl-8-(D-ribityl)lumazine + 2 H2O + Orthophosphate (R04457, EC 2.5.1.78). Catalysed by 6,7-dimethyl-8-ribityllumazine synthase: SB85_09180.
(7) 6,7-Dimethyl-8-(D-ribityl)lumazine <=> Riboflavin. 2 6,7-Dimethyl-8-(D-ribityl)lumazine <=> Riboflavin + 5-Amino-6-(1-D-ribitylamino)uracil (R00066, EC 2.5.1.9). Catalysed by riboflavin synthase: SB85_09190.
(8) Riboflavin <=> FMN. ATP + Riboflavin <=> ADP + FMN (R00549, EC 2.7.1.26). Catalysed by riboflavin kinase / FMN adenylyltransferase: SB85_06915.
(9) FMN <=> FAD. ATP + FMN <=> Diphosphate + FAD (R00161, EC 2.7.7.2). Catalysed by riboflavin kinase / FMN adenylyltransferase: SB85_06915.

Reaction sequence 11
(1) L-Leucine <=> 4-Methyl-2-oxopentanoate. L-Leucine + 2-Oxoglutarate <=> 4-Methyl-2-oxopentanoate + L-Glutamate (R01090, EC 2.6.1.42). Catalysed by branched-chain amino acid aminotransferase: SB85_08425.
(2) 4-Methyl-2-oxopentanoate + Enzyme N6-(lipoyl)lysine => [Dihydrolipoyllysine-residue (2-methylpropanoyl)transferase] S-(3-methylbutanoyl)dihydrolipoyllysine. 4-Methyl-2-oxopentanoate + Thiamin diphosphate <=> 3-Methyl-1-hydroxybutyl-ThPP + CO2 (R07601, EC 1.2.4.4). Catalysed by 2-oxoisovalerate dehydrogenase E1 component subunit alpha: SB85_15720; 2-oxoisovalerate dehydrogenase E1 component subunit beta: SB85_15715. Then: 3-Methyl-1-hydroxybutyl-ThPP + Enzyme N6-(lipoyl)lysine <=> [Dihydrolipoyllysine-residue (2-methylpropanoyl)transferase] S-(3-methylbutanoyl)dihydrolipoyllysine + Thiamin diphosphate (R07602, EC 1.2.4.4). Catalysed by 2-oxoisovalerate dehydrogenase E1 component subunit alpha: SB85_15720; 2-oxoisovalerate dehydrogenase E1 component subunit beta: SB85_15715.
(3) [Dihydrolipoyllysine-residue (2-methylpropanoyl)transferase] S-(3-methylbutanoyl)dihydrolipoyllysine <=> 3-Methylbutanoyl-CoA + Enzyme N6-(dihydrolipoyl)lysine. 3-Methylbutanoyl-CoA + Enzyme N6-(dihydrolipoyl)lysine <=> CoA + [Dihydrolipoyllysine-residue (2-methylpropanoyl)transferase] S-(3-methylbutanoyl)dihydrolipoyllysine (R04097, EC 2.3.1.168). Catalysed by 2-oxoisovalerate dehydrogenase E2 component (dihydrolipoyl transacylase): SB85_15705.
(4) Enzyme N6-(dihydrolipoyl)lysine <=> Enzyme N6-(lipoyl)lysine. Reaction R07618 (SB85_03530, SB85_10055), as in step 6 of reaction sequence 3.
(5) From the product of step 3: 3-Methylbutanoyl-CoA <=> 3-Methylcrotonyl-CoA. 3-Methylbutanoyl-CoA + FAD <=> 3-Methylcrotonyl-CoA + FADH2 (R04095, EC 1.3.8.4). Catalysed by isovaleryl-CoA dehydrogenase: SB85_11725.
(6) 3-Methylcrotonyl-CoA <=> 3-Methylglutaconyl-CoA. ATP + 3-Methylcrotonyl-CoA + HCO3- <=> ADP + Orthophosphate + 3-Methylglutaconyl-CoA (R04138, EC 6.4.1.4). Catalysed by 3-methylcrotonyl-CoA carboxylase alpha subunit: SB85_11735; 3-methylcrotonyl-CoA carboxylase beta subunit: SB85_11730.
(7) 3-Methylglutaconyl-CoA <=> (S)-3-Hydroxy-3-methylglutaryl-CoA. (S)-3-Hydroxy-3-methylglutaryl-CoA <=> 3-Methylglutaconyl-CoA + H2O (R02085, EC 4.2.1.18). Catalysed by methylglutaconyl-CoA hydratase: SB85_01360.
(8) (S)-3-Hydroxy-3-methylglutaryl-CoA <=> Acetoacetate. (S)-3-Hydroxy-3-methylglutaryl-CoA <=> Acetyl-CoA + Acetoacetate (R01360, EC 4.1.3.4). Catalysed by hydroxymethylglutaryl-CoA lyase: SB85_01350.

Reaction sequence 12
(1) ADP <=> dADP. dADP + Thioredoxin disulfide + H2O <=> Thioredoxin + ADP (R02017, EC 1.17.4.1). Catalysed by ribonucleoside-diphosphate reductase alpha chain: SB85_11630, SB85_15420; ribonucleoside-diphosphate reductase beta chain: SB85_11625.
(2) dADP <=> dATP. ATP + dADP <=> ADP + dATP (R01137, EC 2.7.4.6). Catalysed by nucleoside-diphosphate kinase: SB85_02850.
(3) New starting compound: GDP <=> dGDP. dGDP + Thioredoxin disulfide + H2O <=> GDP + Thioredoxin (R02019, EC 1.17.4.1). Catalysed by ribonucleoside-diphosphate reductase alpha chain: SB85_11630, SB85_15420; ribonucleoside-diphosphate reductase beta chain: SB85_11625.
(4) dGDP <=> dGTP. ATP + dGDP <=> ADP + dGTP (R01857, EC 2.7.4.6). Catalysed by nucleoside-diphosphate kinase: SB85_02850.
(5) New starting compound: CDP <=> dCDP. dCDP + Thioredoxin disulfide + H2O <=> Thioredoxin + CDP (R02024, EC 1.17.4.1). Catalysed by ribonucleoside-diphosphate reductase alpha chain: SB85_11630, SB85_15420; ribonucleoside-diphosphate reductase beta chain: SB85_11625.
(6) dCDP <=> dCTP. ATP + dCDP <=> ADP + dCTP (R02326, EC 2.7.4.6). Catalysed by nucleoside-diphosphate kinase: SB85_02850.
(7) New starting compound: UDP <=> dUDP. dUDP + Thioredoxin disulfide + H2O <=> Thioredoxin + UDP (R02018, EC 1.17.4.1). Catalysed by ribonucleoside-diphosphate reductase alpha chain: SB85_11630, SB85_15420; ribonucleoside-diphosphate reductase beta chain: SB85_11625.
(8) dUDP <=> dUTP. ATP + dUDP <=> ADP + dUTP (R02331, EC 2.7.4.6). Catalysed by nucleoside-diphosphate kinase: SB85_02850.

Reaction sequence 13
(1) Benzoate <=> (1R,6S)-1,6-Dihydroxycyclohexa-2,4-diene-1-carboxylate. Benzoate + NADH + H+ + Oxygen <=> (1R,6S)-1,6-Dihydroxycyclohexa-2,4-diene-1-carboxylate + NAD+ (R05621, EC 1.14.12.10). Catalysed by benzoate/toluate 1,2-dioxygenase subunit alpha: SB85_10155; benzoate/toluate 1,2-dioxygenase subunit beta: SB85_10150; benzoate/toluate 1,2-dioxygenase reductase component: SB85_10145.
(2) (1R,6S)-1,6-Dihydroxycyclohexa-2,4-diene-1-carboxylate <=> Catechol. (1R,6S)-1,6-Dihydroxycyclohexa-2,4-diene-1-carboxylate + NAD+ <=> Catechol + NADH + CO2 + H+ (R00813, EC 1.3.1.25). Catalysed by dihydroxycyclohexadiene carboxylate dehydrogenase: benD (SB85_10140).
(3) New starting compound: Toluate <=> cis-1,2-Dihydroxy-4-methylcyclohexa-3,5-diene-1-carboxylate. Toluate + Oxygen + NADH + H+ <=> cis-1,2-Dihydroxy-4-methylcyclohexa-3,5-diene-1-carboxylate + NAD+ (R05290, EC 1.14.12.-). Catalysed by benzoate/toluate 1,2-dioxygenase subunit alpha: SB85_10155; benzoate/toluate 1,2-dioxygenase subunit beta: SB85_10150; benzoate/toluate 1,2-dioxygenase reductase component: SB85_10145.
(4) cis-1,2-Dihydroxy-4-methylcyclohexa-3,5-diene-1-carboxylate <=> 4-Methylcatechol. cis-1,2-Dihydroxy-4-methylcyclohexa-3,5-diene-1-carboxylate + NAD+ <=> 4-Methylcatechol + CO2 + NADH + H+ (R05292, EC 1.3.1.67). Catalysed by dihydroxycyclohexadiene carboxylate dehydrogenase: benD.
(5) New starting compound: o-Toluate <=> 1,2-Dihydroxy-6-methylcyclohexa-3,5-dienecarboxylate. o-Toluate + Oxygen + NADH + H+ <=> 1,2-Dihydroxy-6-methylcyclohexa-3,5-dienecarboxylate + NAD+ (R05428, EC 1.14.12.-). Catalysed by benzoate/toluate 1,2-dioxygenase subunit alpha: SB85_10155; benzoate/toluate 1,2-dioxygenase subunit beta: SB85_10150; benzoate/toluate 1,2-dioxygenase reductase component: SB85_10145.
(6) 1,2-Dihydroxy-6-methylcyclohexa-3,5-dienecarboxylate <=> 2,3-Dihydroxytoluene. 1,2-Dihydroxy-6-methylcyclohexa-3,5-dienecarboxylate + NAD+ <=> 2,3-Dihydroxytoluene + NADH + CO2 + H+ (R05314, EC 1.3.1.68). Catalysed by dihydroxycyclohexadiene carboxylate dehydrogenase: benD.
(7) New starting compound: m-Methylbenzoate <=> 1,6-Dihydroxy-5-methylcyclohexa-2,4-dienecarboxylate. m-Methylbenzoate + NADH + Oxygen + H+ <=> 1,6-Dihydroxy-5-methylcyclohexa-2,4-dienecarboxylate + NAD+ (R05665, EC 1.14.12.-). Catalysed by benzoate/toluate 1,2-dioxygenase subunit alpha: SB85_10155; benzoate/toluate 1,2-dioxygenase subunit beta: SB85_10150; benzoate/toluate 1,2-dioxygenase reductase component: SB85_10145.
(8) 1,6-Dihydroxy-5-methylcyclohexa-2,4-dienecarboxylate <=> 2,3-Dihydroxytoluene. 1,6-Dihydroxy-5-methylcyclohexa-2,4-dienecarboxylate + NAD+ <=> 2,3-Dihydroxytoluene + CO2 + NADH + H+ (R05309, EC 1.3.1.-). Catalysed by dihydroxycyclohexadiene carboxylate dehydrogenase: benD.

Reaction sequence 14
(1) L-Glutamyl-tRNA(Glu) <=> (S)-4-Amino-5-oxopentanoate. Reaction R04109 (SB85_08345), as in step 2 of reaction sequence 6.
(2) (S)-4-Amino-5-oxopentanoate <=> 5-Aminolevulinate. Reaction R02272 (SB85_05000, SB85_17490), as in step 3 of reaction sequence 6.
(3) 5-Aminolevulinate <=> Porphobilinogen. Reaction R00036 (SB85_14365), as in step 4 of reaction sequence 6.
(4) Porphobilinogen <=> Hydroxymethylbilane. Reaction R00084 (SB85_16455), as in step 5 of reaction sequence 6.
(5) Hydroxymethylbilane <=> Uroporphyrinogen III. Reaction R03165 (SB85_13725), as in step 6 of reaction sequence 6.
(6) Uroporphyrinogen III <=> Precorrin 2. 2 S-Adenosyl-L-methionine + Uroporphyrinogen III <=> 2 S-Adenosyl-L-homocysteine + Precorrin 2 (R03194, EC 2.1.1.107). Catalysed by uroporphyrin-III C-methyltransferase / precorrin-2 dehydrogenase / sirohydrochlorin ferrochelatase: SB85_18010; uroporphyrin-III C-methyltransferase: SB85_13720.
(7) Precorrin 2 <=> Sirohydrochlorin. Precorrin 2 + NAD+ <=> Sirohydrochlorin + NADH + H+ (R03947, EC 1.3.1.76). Catalysed by uroporphyrin-III C-methyltransferase / precorrin-2 dehydrogenase / sirohydrochlorin ferrochelatase: SB85_18010; precorrin-2 dehydrogenase: SB85_16365.
(8) Sirohydrochlorin <=> Siroheme. Siroheme + 2 H+ <=> Fe2+ + Sirohydrochlorin (R02864, EC 4.99.1.4). Catalysed by uroporphyrin-III C-methyltransferase / precorrin-2 dehydrogenase / sirohydrochlorin ferrochelatase: SB85_18010.

Reaction sequence 15
(1) L-Glutamate <=> N-Acetyl-L-glutamate. Acetyl-CoA + L-Glutamate <=> CoA + N-Acetyl-L-glutamate (R00259, EC 2.3.1.1). Catalysed by amino-acid N-acetyltransferase: SB85_02760; bifunctional N-acetylglutamate synthase/kinase: SB85_18570.
(2) N-Acetyl-L-glutamate <=> N-Acetyl-L-glutamate 5-phosphate. ATP + N-Acetyl-L-glutamate <=> ADP + N-Acetyl-L-glutamate 5-phosphate (R02649, EC 2.7.2.8). Catalysed by bifunctional N-acetylglutamate synthase/kinase: SB85_18570.
(3) N-Acetyl-L-glutamate 5-phosphate <=> N-Acetyl-L-glutamate 5-semialdehyde. N-Acetyl-L-glutamate 5-semialdehyde + Orthophosphate + NADP+ <=> N-Acetyl-L-glutamate 5-phosphate + NADPH + H+ (R03443, EC 1.2.1.38). Catalysed by N-acetyl-gamma-glutamyl-phosphate reductase: SB85_18560.
(4) N-Acetyl-L-glutamate 5-semialdehyde <=> N-Acetylornithine. N-Acetylornithine + 2-Oxoglutarate <=> N-Acetyl-L-glutamate 5-semialdehyde + L-Glutamate (R02283, EC 2.6.1.11). Catalysed by acetylornithine/N-succinyldiaminopimelate aminotransferase: SB85_17475.
(5) N-Acetylornithine + Carbamoyl phosphate <=> N-Acetyl-L-citrulline. Carbamoyl phosphate + N-Acetylornithine <=> Orthophosphate + N-Acetyl-L-citrulline (R07245, EC 2.1.3.9). Catalysed by N-acetylornithine carbamoyltransferase: SB85_18590.
(6) N-Acetyl-L-citrulline <=> L-Citrulline. N-Acetyl-L-citrulline + H2O <=> Acetate + L-Citrulline (R09107, EC 3.5.1.16). Catalysed by acetylornithine deacetylase: SB85_18575.
(7) L-Citrulline + L-Aspartate <=> N-(L-Arginino)succinate. ATP + L-Citrulline + L-Aspartate <=> AMP + Diphosphate + N-(L-Arginino)succinate (R01954, EC 6.3.4.5). Catalysed by argininosuccinate synthase: SB85_18585.
(8) N-(L-Arginino)succinate <=> L-Arginine + Fumarate. N-(L-Arginino)succinate <=> Fumarate + L-Arginine (R01086, EC 4.3.2.1). Catalysed by argininosuccinate lyase: SB85_18555.

Reaction sequence 16
(1) GTP <=> Formamidopyrimidine nucleoside triphosphate. GTP + H2O <=> Formamidopyrimidine nucleoside triphosphate (R00428, EC 3.5.4.16). Catalysed by GTP cyclohydrolase IA: SB85_13320; GTP cyclohydrolase IB: SB85_01050.
(2) Formamidopyrimidine nucleoside triphosphate <=> 2,5-Diaminopyrimidine nucleoside triphosphate. Formamidopyrimidine nucleoside triphosphate + H2O <=> 2,5-Diaminopyrimidine nucleoside triphosphate + Formate (R05046, EC 3.5.4.16). Catalysed by GTP cyclohydrolase IA: SB85_13320; GTP cyclohydrolase IB: SB85_01050.
(3) 2,5-Diaminopyrimidine nucleoside triphosphate <=> 2,5-Diamino-6-(5'-triphosphoryl-3',4'-trihydroxy-2'-oxopentyl)-amino-4-oxopyrimidine (R05048, EC 3.5.4.16). Catalysed by GTP cyclohydrolase IA: SB85_13320; GTP cyclohydrolase IB: SB85_01050.
(4) 2,5-Diamino-6-(5'-triphosphoryl-3',4'-trihydroxy-2'-oxopentyl)-amino-4-oxopyrimidine <=> 7,8-Dihydroneopterin 3'-triphosphate. 7,8-Dihydroneopterin 3'-triphosphate + H2O <=> 2,5-Diamino-6-(5'-triphosphoryl-3',4'-trihydroxy-2'-oxopentyl)-amino-4-oxopyrimidine (R04639, EC 3.5.4.16). Catalysed by GTP cyclohydrolase IA: SB85_13320; GTP cyclohydrolase IB: SB85_01050.
(5) 7,8-Dihydroneopterin 3'-triphosphate <=> 6-Carboxy-5,6,7,8-tetrahydropterin. 7,8-Dihydroneopterin 3'-triphosphate + H2O <=> 6-Carboxy-5,6,7,8-tetrahydropterin + Acetaldehyde + Triphosphate (R09959, EC 4.1.2.50). Catalysed by 6-pyruvoyltetrahydropterin/6-carboxytetrahydropterin synthase: SB85_09795.
(6) 6-Carboxy-5,6,7,8-tetrahydropterin <=> 7-Carboxy-7-carbaguanine. 6-Carboxy-5,6,7,8-tetrahydropterin <=> 7-Carboxy-7-carbaguanine + Ammonia (R10002, EC 4.3.99.3). Catalysed by 7-carboxy-7-deazaguanine synthase: SB85_00345.
(7) 7-Carboxy-7-carbaguanine <=> 7-Cyano-7-carbaguanine. 2 ATP + Ammonia + 7-Carboxy-7-carbaguanine <=> 2 AMP + 2 Diphosphate + 7-Cyano-7-carbaguanine (R09978, EC 6.3.4.20). Catalysed by 7-cyano-7-deazaguanine synthase: SB85_00350.
(8) 7-Cyano-7-carbaguanine <=> 7-Aminomethyl-7-carbaguanine. 7-Aminomethyl-7-carbaguanine + 2 NADP+ <=> 7-Cyano-7-carbaguanine + 2 NADPH + 2 H+ (R07605, EC 1.7.1.13). Catalysed by 7-cyano-7-deazaguanine reductase: SB85_15795.

Reaction sequence 17
(1) Oxaloacetate + Propanoyl-CoA <=> 2-Methylcitrate. 2-Methylcitrate + CoA <=> Propanoyl-CoA + Oxaloacetate + H2O (R00931, EC 2.3.3.5). Catalysed by 2-methylcitrate synthase: SB85_07410.
(2) 2-Methylcitrate <=> 2-Methyl-trans-aconitate. 2-Methylcitrate <=> 2-Methyl-trans-aconitate + H2O (R11263, EC 4.2.1.117). Catalysed by 2-methylcitrate dehydratase (2-methyl-trans-aconitate forming): SB85_07405.
(3) 2-Methyl-trans-aconitate <=> (Z)-But-2-ene-1,2,3-tricarboxylate (R11264, EC 5.3.3.-). Catalysed by 2-methylaconitate isomerase: SB85_07400.
(4) (Z)-But-2-ene-1,2,3-tricarboxylate <=> (2S,3R)-3-Hydroxybutane-1,2,3-tricarboxylate. (2S,3R)-3-Hydroxybutane-1,2,3-tricarboxylate <=> (Z)-But-2-ene-1,2,3-tricarboxylate + H2O (R04425, EC 4.2.1.99). Catalysed by aconitate hydratase 2 / 2-methylisocitrate dehydratase: SB85_01505; aconitate hydratase A / 2-methylisocitrate dehydratase: acnA.
(5) (2S,3R)-3-Hydroxybutane-1,2,3-tricarboxylate <=> Succinate. (2S,3R)-3-Hydroxybutane-1,2,3-tricarboxylate <=> Pyruvate + Succinate (R00409, EC 4.1.3.30). Catalysed by isocitrate/methylisocitrate lyase: SB85_13935; methylisocitrate lyase: prpB (SB85_07420).
(6) Succinate <=> Fumarate. Reaction R02164 (SB85_20490, SB85_20485, SB85_20500, SB85_20495), as in step 8 of reaction sequence 3.
(7) Fumarate <=> (S)-Malate. Reaction R01082 (SB85_03795, aspA), as in step 9 of reaction sequence 3.
(8) (S)-Malate <=> Oxaloacetate. Reaction R00342 (SB85_08030), as in step 10 of reaction sequence 3.

Reaction sequence 18
(1) Acetyl-CoA + Oxaloacetate <=> Citrate. Reaction R00351 (SB85_07425, gltA, SB85_07410), as in step 1 of reaction sequence 3.
(2) Citrate <=> cis-Aconitate. Reaction R01325 (acnA, SB85_01505), as in step 2 of reaction sequence 3.
(3) cis-Aconitate <=> Isocitrate. Reaction R01900 (acnA, SB85_01505), as in step 2 of reaction sequence 3.
(4) Isocitrate <=> Glyoxylate. Isocitrate <=> Succinate + Glyoxylate (R00479, EC 4.1.3.1). Catalysed by isocitrate/methylisocitrate lyase: SB85_13935.
(5) Acetyl-CoA + Glyoxylate <=> (S)-Malate. (S)-Malate + CoA <=> Acetyl-CoA + H2O + Glyoxylate (R00472, EC 2.3.3.9). Catalysed by malate synthase: SB85_13930.
(6) (S)-Malate <=> Oxaloacetate. Reaction R00342 (SB85_08030), as in step 10 of reaction sequence 3.

Reaction sequence 19
(1) L-Aspartate <=> 4-Phospho-L-aspartate. ATP + L-Aspartate <=> ADP + 4-Phospho-L-aspartate (R00480, EC 2.7.2.4). Catalysed by bifunctional aspartokinase / homoserine dehydrogenase 1: SB85_01180; bifunctional diaminopimelate decarboxylase / aspartate kinase: SB85_19230.
(2) 4-Phospho-L-aspartate <=> L-Aspartate 4-semialdehyde. L-Aspartate 4-semialdehyde + Orthophosphate + NADP+ <=> 4-Phospho-L-aspartate + NADPH + H+ (R02291, EC 1.2.1.11). Catalysed by aspartate-semialdehyde dehydrogenase: SB85_05785.
(3) L-Aspartate 4-semialdehyde <=> L-Homoserine. L-Homoserine + NAD+ <=> L-Aspartate 4-semialdehyde + NADH + H+ (R01773, EC 1.1.1.3). Catalysed by homoserine dehydrogenase: SB85_00895; bifunctional aspartokinase / homoserine dehydrogenase 1: SB85_01180. Alternatively: L-Homoserine + NADP+ <=> L-Aspartate 4-semialdehyde + NADPH + H+ (R01775, EC 1.1.1.3). Catalysed by homoserine dehydrogenase: SB85_00895; bifunctional aspartokinase / homoserine dehydrogenase 1: SB85_01180.
(4) L-Homoserine <=> O-Phospho-L-homoserine. ATP + L-Homoserine <=> ADP + O-Phospho-L-homoserine (R01771, EC 2.7.1.39). Catalysed by homoserine kinase: SB85_01185.
(5) O-Phospho-L-homoserine <=> L-Threonine. O-Phospho-L-homoserine + H2O <=> L-Threonine + Orthophosphate (R01466, EC 4.2.3.1). Catalysed by threonine synthase: SB85_01195.

Reaction sequence 20
(1) UDP <=> dUDP. Reaction R02018 (SB85_11630, SB85_15420, SB85_11625), as in step 7 of reaction sequence 12.
(2) dUDP <=> dUTP. Reaction R02331 (SB85_02850), as in step 8 of reaction sequence 12.
(3) dUTP <=> dUMP. dUTP + H2O <=> dUMP + Diphosphate (R02100, EC 3.6.1.23). Catalysed by dUTP diphosphatase: SB85_14945.
(4) dUMP <=> dTMP. dUMP + 5,10-Methylenetetrahydrofolate <=> Dihydrofolate + dTMP (R02101, EC 2.1.1.45). Catalysed by thymidylate synthase: SB85_08730.
(5) dTMP <=> dTDP. ATP + dTMP <=> ADP + dTDP (R02094, EC 2.7.4.9). Catalysed by dTMP kinase: SB85_07495.
(6) dTDP <=> dTTP. ATP + dTDP <=> ADP + dTTP (R02093, EC 2.7.4.6). Catalysed by nucleoside-diphosphate kinase: SB85_02850.

Reaction sequence 21 (genes listed for only part of it)
(1) AMP <=> IMP. Reaction R00181. No gene is listed for this step.
(2) IMP <=> Inosine. IMP + H2O <=> Inosine + Orthophosphate (R01126, EC 3.1.3.5). Catalysed by 5'-nucleotidase: SB85_03345; 5'/3'-nucleotidase: SB85_19925.
(3) From the substrate of step 1: AMP <=> Adenosine. AMP + H2O <=> Adenosine + Orthophosphate (R00183, EC 3.1.3.5). Catalysed by 5'-nucleotidase: SB85_03345; 5'/3'-nucleotidase: SB85_19925.
(4) Adenosine <=> Inosine. Adenosine + H2O <=> Inosine + Ammonia (R01560, EC 3.5.4.4). Catalysed by purine-nucleoside/S-methyl-5'-thioadenosine phosphorylase / adenosine deaminase: SB85_00030.
(5) Inosine <=> Hypoxanthine. Inosine + Orthophosphate <=> Hypoxanthine + alpha-D-Ribose 1-phosphate (R01863, EC 2.4.2.1). Catalysed by purine-nucleoside/S-methyl-5'-thioadenosine phosphorylase / adenosine deaminase: SB85_00030.
(6) Hypoxanthine <=> Xanthine. Hypoxanthine + NAD+ + H2O <=> Xanthine + NADH + H+ (R01768, EC 1.17.1.4). Catalysed by xanthine dehydrogenase YagR molybdenum-binding subunit: SB85_18880; xanthine dehydrogenase YagS FAD-binding subunit: SB85_18875; xanthine dehydrogenase YagT iron-sulfur-binding subunit: SB85_18870.
(7) Xanthine <=> Urate. Xanthine + NAD+ + H2O <=> Urate + NADH + H+ (R02103, EC 1.17.1.4). Catalysed by xanthine dehydrogenase YagR molybdenum-binding subunit: SB85_18880; xanthine dehydrogenase YagS FAD-binding subunit: SB85_18875; xanthine dehydrogenase YagT iron-sulfur-binding subunit: SB85_18870.

Reaction sequence 22
(1) IMP <=> Xanthosine 5'-phosphate. IMP + NAD+ + H2O <=> Xanthosine 5'-phosphate + NADH + H+ (R01130, EC 1.1.1.205). Catalysed by IMP dehydrogenase: SB85_02780.
(2) Xanthosine 5'-phosphate <=> GMP. ATP + Xanthosine 5'-phosphate + Ammonia <=> AMP + Diphosphate + GMP (R01230, EC 6.3.5.2). Catalysed by GMP synthase (glutamine-hydrolysing): guaA (SB85_02775), SB85_12130. Alternatively: ATP + Xanthosine 5'-phosphate + L-Glutamine + H2O <=> AMP + Diphosphate + GMP + L-Glutamate (R01231, EC 6.3.5.2). Catalysed by GMP synthase (glutamine-hydrolysing): guaA, SB85_12130.
(3) GMP <=> GDP. ATP + GMP <=> ADP + GDP (R00332, EC 2.7.4.8). Catalysed by guanylate kinase: SB85_17650.
(4) GDP <=> GTP. ATP + GDP <=> ADP + GTP (R00330, EC 2.7.4.6). Catalysed by nucleoside-diphosphate kinase: SB85_02850.

Reaction sequence 23
(1) UMP <=> UDP. ATP + UMP <=> ADP + UDP (R00158, EC 2.7.4.22). Catalysed by uridylate kinase: SB85_05140.
(2) UDP <=> UTP. ATP + UDP <=> ADP + UTP (R00156, EC 2.7.4.6). Catalysed by nucleoside-diphosphate kinase: SB85_02850.
(3) UTP <=> CTP. ATP + UTP + Ammonia <=> ADP + Orthophosphate + CTP (R00571, EC 6.3.4.2). Catalysed by CTP synthase: pyrG (SB85_19995). Alternatively: ATP + UTP + L-Glutamine + H2O <=> ADP + Orthophosphate + CTP + L-Glutamate (R00573, EC 6.3.4.2). Catalysed by CTP synthase: pyrG.
(4) CTP <=> CDP. ATP + CDP <=> ADP + CTP (R00570, EC 2.7.4.6). Catalysed by nucleoside-diphosphate kinase: SB85_02850.

Reaction sequence 24
(1) L-Tyrosine <=> 3-(4-Hydroxyphenyl)pyruvate. L-Tyrosine + 2-Oxoglutarate <=> 3-(4-Hydroxyphenyl)pyruvate + L-Glutamate (R00734, EC 2.6.1.57, 2.6.1.9). Catalysed by histidinol-phosphate aminotransferase: SB85_01245, SB85_03235; aromatic-amino-acid transaminase: SB85_12735.
(2) 3-(4-Hydroxyphenyl)pyruvate <=> Homogentisate. 3-(4-Hydroxyphenyl)pyruvate + Oxygen <=> Homogentisate + CO2 (R02521, EC 1.13.11.27). Catalysed by 4-hydroxyphenylpyruvate dioxygenase: SB85_15750.
(3) Homogentisate <=> 4-Maleylacetoacetate. Homogentisate + Oxygen <=> 4-Maleylacetoacetate (R02519, EC 1.13.11.5). Catalysed by homogentisate 1,2-dioxygenase: SB85_15760.
(4) 4-Maleylacetoacetate <=> 4-Fumarylacetoacetate (R03181, EC 5.2.1.2). Catalysed by maleylacetoacetate isomerase: SB85_09780.
(5) 4-Fumarylacetoacetate <=> Acetoacetate + Fumarate. Acetoacetate + Fumarate <=> 4-Fumarylacetoacetate + H2O (R01364, EC 3.7.1.2). Catalysed by fumarylacetoacetate (FAA) hydrolase: SB85_09785.

Reaction sequence 25
(1) L-Valine <=> 3-Methyl-2-oxobutanoic acid. Reaction R01214 (SB85_08425), as in step 5 of reaction sequence 5.
(2) 3-Methyl-2-oxobutanoic acid <=> 2-Dehydropantoate. 5,10-Methylenetetrahydrofolate + 3-Methyl-2-oxobutanoic acid + H2O <=> Tetrahydrofolate + 2-Dehydropantoate (R01226, EC 2.1.2.11). Catalysed by 3-methyl-2-oxobutanoate hydroxymethyltransferase: panB (SB85_01070).
(3) 2-Dehydropantoate <=> (R)-Pantoate. (R)-Pantoate + NADP+ <=> 2-Dehydropantoate + NADPH + H+ (R02472, EC 1.1.1.169). Catalysed by 2-dehydropantoate 2-reductase: SB85_14195.
(4) New starting compound: L-Aspartate <=> beta-Alanine. L-Aspartate <=> beta-Alanine + CO2 (R00489, EC 4.1.1.11). Catalysed by aspartate 1-decarboxylase: SB85_01080.
(5) (R)-Pantoate + beta-Alanine <=> Pantothenate. ATP + (R)-Pantoate + beta-Alanine <=> AMP + Diphosphate + Pantothenate (R02473, EC 6.3.2.1). Catalysed by pantoate--beta-alanine ligase: SB85_01075.

Reaction sequence 26
(1) Pantothenate <=> D-4'-Phosphopantothenate. ATP + Pantothenate <=> ADP + D-4'-Phosphopantothenate (R03018, EC 2.7.1.33). Catalysed by type III pantothenate kinase: SB85_11440.
(2) D-4'-Phosphopantothenate <=> (R)-4'-Phosphopantothenoyl-L-cysteine. CTP + D-4'-Phosphopantothenate + L-Cysteine <=> CMP + Diphosphate + (R)-4'-Phosphopantothenoyl-L-cysteine (R04231, EC 6.3.2.5). Catalysed by phosphopantothenoylcysteine decarboxylase / phosphopantothenate---cysteine ligase: SB85_14940.

This pathway is Metabolic pathways - Xanthomonas sacchari.
KEGG pathway xsa01100
